Oxidative phosphorylation - Enterobacter sp. HNDS-6
KEGG pathway enth00190
Organism: Enterobacter sp. HNDS-6 (Prokaryotes > Bacteria > Enterobacteria > Enterobacter)
Genes are placed on KEGG's reference pathway by orthology. The organism may not use every step.
Only part of this genome's gene assignments is listed here.
Class: Metabolism > Energy metabolism

## Reactions
  Succinate + Quinone => Fumarate + Hydroquinone. Quinone + Succinate <=> Hydroquinone + Fumarate (R02164, EC 1.3.5.1). Catalysed by succinate dehydrogenase flavoprotein subunit: sdhA (ABFI50_15535); succinate dehydrogenase iron-sulfur subunit: sdhB (ABFI50_15540); succinate dehydrogenase membrane anchor subunit: sdhD (ABFI50_15530); succinate dehydrogenase flavoprotein subunit: frdA (ABFI50_11060); succinate dehydrogenase iron-sulfur subunit: frdB (ABFI50_11055); succinate dehydrogenase subunit C: frdC (ABFI50_11050); succinate dehydrogenase subunit D: frdD (ABFI50_11045).
  Ubiquinone + NADH + H+ => Ubiquinol + NAD+. Ubiquinone + NADH + H+ + 4 H+ <=> Ubiquinol + NAD+ + 4 H+ (R11945, EC 7.1.1.2). Catalysed by NADH-quinone oxidoreductase subunit A: nuoA (ABFI50_02450); NADH-quinone oxidoreductase subunit B: nuoB (ABFI50_02445); NADH-quinone oxidoreductase subunit E: nuoE (ABFI50_02435); NADH-quinone oxidoreductase subunit F: nuoF (ABFI50_02430); NADH-quinone oxidoreductase subunit H: nuoH (ABFI50_02420); NADH-quinone oxidoreductase subunit I: nuoI (ABFI50_02415); NADH-quinone oxidoreductase subunit J: nuoJ (ABFI50_02410); NADH-quinone oxidoreductase subunit K: nuoK (ABFI50_02405); NADH-quinone oxidoreductase subunit L: nuoL (ABFI50_02400); NADH-quinone oxidoreductase subunit M: nuoM (ABFI50_02395); NADH-quinone oxidoreductase subunit N: nuoN (ABFI50_02390).

## Other genes on the map
  cydX (ABFI50_15590): cytochrome bd-I ubiquinol oxidase subunit X [K00424; EC 7.1.1.7]
  ABFI50_20845: cytochrome ubiquinol oxidase subunit I [K00425; EC 7.1.1.7]
  ppk1 (ABFI50_03250): polyphosphate kinase [K00937; EC 2.7.4.1]
  atpE (ABFI50_09095): F-type H+-transporting ATPase subunit c [K02110]
  atpA (ABFI50_09110): F-type H+/Na+-transporting ATPase subunit alpha [K02111; EC 7.1.2.2, 7.2.2.1]
  atpD (ABFI50_09120): F-type H+/Na+-transporting ATPase subunit beta [K02112; EC 7.1.2.2, 7.2.2.1]
  atpH (ABFI50_09105): F-type H+-transporting ATPase subunit delta [K02113]
  atpG (ABFI50_09115): F-type H+-transporting ATPase subunit gamma [K02115]
  cyoE (ABFI50_14035): heme o synthase [K02257; EC 2.5.1.141]
  cyoB (ABFI50_14050): cytochrome o ubiquinol oxidase subunit I [K02298; EC 7.1.1.3]
  ppk2 (ABFI50_20470): polyphosphate kinase [K22468; EC 2.7.4.34]

## Modules complete in this genome
  Fumarate reductase, prokaryotes (M00150)
  NADH:quinone oxidoreductase, prokaryotes (M00144)
  Succinate dehydrogenase, prokaryotes (M00149)
  F-type ATPase, prokaryotes and chloroplasts (M00157)
